Purine and Pyrimidine Biosynthesis in Limosilactobacillus reuteri
Subsystem of Lreu_LR10 (Lactobacillus_reuteri_MM41A_GEM), a genome-scale metabolic model of Limosilactobacillus reuteri. It holds 22 reactions and 36 genes.
The model file names no subsystems; reactions are grouped by the subsystem or pathway that their identifiers have in BiGG, VMH, KEGG or MetaCyc, so a group may be only a fragment of its pathway.

1. Phosphoribosylaminoimidazole carboxylase (mutase rxn), EC 5.4.99.18
   5-amino-1-(5-phospho-D-ribosyl)imidazole-4-carboxylate <=> 5-phosphoribosyl-5-carboxyaminoimidazole  (cytosol)
   Genes: DKZ22_04780

2. Aspartate carbamoyltransferase, EC 2.1.3.2
   L-Aspartate + Carbamoyl phosphate => N-Carbamoyl-L-aspartate + H+ + Phosphate  (cytosol)
   Genes: (b4244_missing and DKZ22_04835) or DKZ22_04835

3. Dihydroorotase, EC 3.5.2.3
   (S)-Dihydroorotate + H2O <=> N-Carbamoyl-L-aspartate + H+  (cytosol)
   Genes: DKZ22_04830

4. CTP synthase (glutamine), EC 6.3.4.2
   ATP + L-Glutamine + H2O + UTP => ADP + CTP + L-Glutamate + 2 H+ + Phosphate  (cytosol)
   Genes: DKZ22_10585 or DKZ22_07730

5. Dihydoorotic acid dehydrogenase  irreversible, EC 1.3.99.11
   (S)-Dihydroorotate + O2 <=> Hydrogen peroxide + Orotate  (cytosol)
   Genes: (LLMG_RS05610_missing and DKZ22_04825) or LLMG_RS04850_missing

6. Orotate phosphoribosyltransferase, EC 2.4.2.10
   Orotidine 5'-phosphate + Diphosphate <=> Orotate + 5-Phospho-alpha-D-ribose 1-diphosphate  (cytosol)
   Genes: DKZ22_04815

7. Glutamine phosphoribosyldiphosphate amidotransferase, EC 2.4.2.14
   L-Glutamine + H2O + 5-Phospho-alpha-D-ribose 1-diphosphate => L-Glutamate + Diphosphate + 5-Phospho-beta-D-ribosylamine  (cytosol)
   Genes: DKZ22_04745

8. Phosphoribosylglycinamide synthase, EC 6.3.4.13
   ATP + Glycine + 5-Phospho-beta-D-ribosylamine => ADP + N1-(5-Phospho-D-ribosyl)glycinamide + H+ + Phosphate  (cytosol)
   Genes: DKZ22_04730

9. Orotidine-5'-phosphate decarboxylase, EC 4.1.1.23
   H+ + Orotidine 5'-phosphate => CO2 + UMP  (cytosol)
   Genes: DKZ22_04820

10. Phosphoribosylaminoimidazolesuccinocarboxamide synthase, EC 6.3.2.6
   5-amino-1-(5-phospho-D-ribosyl)imidazole-4-carboxylate + L-Aspartate + ATP <=> (S)-2-[5-Amino-1-(5-phospho-D-ribosyl)imidazole-4-carboxamido]succinate + ADP + H+ + Phosphate  (cytosol)
   Genes: DKZ22_04765

11. Adenylosuccinate lyase, EC 4.3.2.2
   (S)-2-[5-Amino-1-(5-phospho-D-ribosyl)imidazole-4-carboxamido]succinate => 5-Amino-1-(5-Phospho-D-ribosyl)imidazole-4-carboxamide + Fumarate  (cytosol)
   Genes: DKZ22_04770

12. phosphoribosylformylglycinamidine synthase, EC 6.3.5.3
   ATP + N2-Formyl-N1-(5-phospho-D-ribosyl)glycinamide + L-Glutamine + H2O => ADP + 2-(Formamido)-N1-(5-phospho-D-ribosyl)acetamidine + L-Glutamate + 2 H+ + Phosphate  (cytosol)
   Genes: DKZ22_04750 and DKZ22_04755 and lp_2726_missing

13. Phosphoribosylaminoimidazole synthetase, EC 6.3.3.1
   ATP + 2-(Formamido)-N1-(5-phospho-D-ribosyl)acetamidine => ADP + 5-amino-1-(5-phospho-D-ribosyl)imidazole + H+ + Phosphate  (cytosol)
   Genes: DKZ22_04740

14. Phosphoribosylaminoimidazole carboxylase, EC 6.3.4.18
   5-amino-1-(5-phospho-D-ribosyl)imidazole + ATP + Bicarbonate => 5-phosphoribosyl-5-carboxyaminoimidazole + ADP + H+ + Phosphate  (cytosol)
   Genes: DKZ22_04775

15. YUMP synthetase
   Alpha-D-Ribose 5-phosphate + Uracil <=> H2O + Pseudouridine 5 phosphate  (cytosol)
   Genes: (DKZ22_00210 or DKZ22_07065 or llmg_2518_missing or DKZ22_10135 or DKZ22_08785 or DKZ22_01025 or DKZ22_08875) or (DKZ22_08785 or DKZ22_01025 or DKZ22_00210 or DKZ22_08875 or DKZ22_06475 or lp_1319_missing or DKZ22_07065 or DKZ22_10135)

16. Adenylsuccinate lyase, EC 4.3.2.2
   N6-(1,2-Dicarboxyethyl)-AMP => AMP + Fumarate  (cytosol)
   Genes: DKZ22_04770

17. Adenylosuccinate synthase, EC 6.3.4.4
   L-Aspartate + GTP + IMP => N6-(1,2-Dicarboxyethyl)-AMP + GDP + 2 H+ + Phosphate  (cytosol)
   Genes: DKZ22_04945

18. Guanylate kinase  GMPdATP, EC 2.7.4.8
   DATP + GMP <=> DADP + GDP  (cytosol)
   Genes: DKZ22_05545 or DKZ22_08165

19. GMP reductase, EC 1.7.1.7
   GMP + 2 H+ + NADPH => IMP + NADP+ + Ammonium  (cytosol)
   Genes: DKZ22_04950

20. IMP dehydrogenase, EC 1.1.1.205
   H2O + IMP + NAD+ => H+ + NADH + Xanthosine 5'-phosphate  (cytosol)
   Genes: DKZ22_04865

21. GMP synthase, EC 6.3.5.2
   ATP + Ammonium + Xanthosine 5'-phosphate => AMP + GMP + 2 H+ + Diphosphate  (cytosol)
   Genes: DKZ22_09660

22. GMP synthase, EC 6.3.5.2
   ATP + L-Glutamine + H2O + Xanthosine 5'-phosphate => AMP + L-Glutamate + GMP + 2 H+ + Diphosphate  (cytosol)
   Genes: DKZ22_09660 or DKZ22_10765

Genes: DKZ22_04770, DKZ22_04945, DKZ22_04775, DKZ22_04780, b4244_missing, DKZ22_04835, DKZ22_10585, DKZ22_07730, LLMG_RS05610_missing, DKZ22_04825, LLMG_RS04850_missing, DKZ22_04830, DKZ22_05545, DKZ22_08165, DKZ22_04745, DKZ22_04950, DKZ22_09660, DKZ22_10765, DKZ22_04865, DKZ22_04820, DKZ22_04815, DKZ22_04730, DKZ22_04740, DKZ22_04765, DKZ22_04750, DKZ22_04755, lp_2726_missing, DKZ22_00210, DKZ22_07065, llmg_2518_missing, DKZ22_10135, DKZ22_08785, DKZ22_01025, DKZ22_08875, DKZ22_06475, lp_1319_missing